Tetrahydrobiopterin metabolism in Clostridium botulinum F str Langeland
Subsystem of AGORA2 Clostridium botulinum F str Langeland, a genome-scale metabolic model of Clostridium botulinum F str Langeland, version 2.01. It holds 3 reactions and 3 genes.

- 6,7-dihydrobiopterin + H+ + NADH -> NAD+ + 5,6,7,8-tetrahydrobiopterin in the cytosol. 6, 7-Dihydropteridine Reductase (EC 1.5.1.34), encoded by WP_003358811.1 or CLI_RS04525. MetaNetX MNXR97436.
- GTP + H2O -> 7,8-dihydroneopterin 3-triphosphate(4-) + Formate + H+ in the cytosol. GTP Cyclohydrolase I (EC 3.5.4.16), encoded by 441772.13.1556_1.peg. Rhea 17476; KEGG R00424; MetaNetX MNXR100453.
- 6,7-dihydrobiopterin + H+ + NADPH -> NADP+ + 5,6,7,8-tetrahydrobiopterin in the cytosol. NADPH:6, 7-Dihydropteridine Oxidoreductase Ec:1.5.1.34, encoded by CLI_RS04525 or WP_003358811.1. MetaNetX MNXR105334.